Transport, periplasmatic in Escherichia coli 3006 (part 1 of 6)
Subsystem of AGORA2 Escherichia coli 3006, a genome-scale metabolic model of Escherichia coli 3006, version 2.01. It holds 1149 reactions.

1. 1,5-Diaminopentane diffusion extracellular to periplasm (15DAPtex)
   1,5-Diaminopentane [extracellular space] <-> 1,5-Diaminopentane [periplasm]

2. 1,5-Diaminopentane (cadaverine) export, periplasmatic (15DAPtpp)
   1,5-Diaminopentane [cytosol] -> 1,5-Diaminopentane [periplasm]

3. 1-hydroxy S-ibuprofen-glucuronide diffusion extracellular to periplasm (1HIBUPGLU_Stex)
   1-hydroxy S-ibuprofen-glucuronide [extracellular space] <-> 1-hydroxy S-ibuprofen-glucuronide [periplasm]

4. Glucuronate transport in via proton symport (in),1-hydroxy S-ibuprofen-glucuronide, periplasmatic (1HIBUPGLU_St2pp)
   1-hydroxy S-ibuprofen-glucuronide [periplasm] + H+ [periplasm] -> 1-hydroxy S-ibuprofen-glucuronide [cytosol] + H+ [cytosol]

5. beta-glucuronidase reaction product export,1-hydroxy S-ibuprofen, periplasmatic (1HIBUP_Stepp)
   1-hydroxy S-ibuprofen [cytosol] -> 1-hydroxy S-ibuprofen [periplasm]

6. 1-hydroxy S-ibuprofen diffusion extracellular to periplasm (1HIBUP_Stex)
   1-hydroxy S-ibuprofen [extracellular space] <-> 1-hydroxy S-ibuprofen [periplasm]

7. 1-OH-midazolam-glucuronide diffusion extracellular to periplasm (1HMDGLUCtex)
   1-OH-midazolam-glucuronide [extracellular space] <-> 1-OH-midazolam-glucuronide [periplasm]

8. Glucuronate transport in via proton symport 1-OH-midazolam-glucuronide, periplasmatic (1HMDGLUCt2pp)
   1-OH-midazolam-glucuronide [periplasm] + H+ [periplasm] -> 1-OH-midazolam-glucuronide [cytosol] + H+ [cytosol]

9. beta-glucuronidase reaction product export 1-OH-midazolam, periplasmatic (1OHMDZtepp)
   1-OH-midazolam [cytosol] -> 1-OH-midazolam [periplasm]

10. 1-OH-midazolam diffusion extracellular to periplasm (1OHMDZtex)
   1-OH-midazolam [extracellular space] <-> 1-OH-midazolam [periplasm]

11. 2-Dehydro-3-deoxy-D-gluconate diffusion extracellular to periplasm (2DDGLCNtex)
   2-Dehydro-3-deoxy-D-gluconate [extracellular space] <-> 2-Dehydro-3-deoxy-D-gluconate [periplasm]

12. 2-dehydro-3-deoxy-D-gluconate transport via proton symport, reversible, periplasmatic (DDGLCNt2rpp)
   2-Dehydro-3-deoxy-D-gluconate [periplasm] + H+ [periplasm] <-> 2-Dehydro-3-deoxy-D-gluconate [cytosol] + H+ [cytosol]

13. 2-Demethylmenaquinone 8 diffusion extracellular to periplasm (2DMMQ8tex)
   2-Demethylmenaquinone 8 [extracellular space] <-> 2-Demethylmenaquinone 8 [periplasm]

14. 2-Demethylmenaquinone 8 uptake via ABC transporter, periplasmatic (2DMMQ8abcpp)
   2-Demethylmenaquinone 8 [periplasm] + ATP [cytosol] + H2O [cytosol] -> 2-Demethylmenaquinone 8 [cytosol] + ADP [cytosol] + H+ [cytosol] + phosphate [cytosol]

15. 2-hydroxy-atorvastatin-acyl-glucuronide diffusion extracellular to periplasm (2HATVACIDGLUCtex)
   2-hydroxy-atorvastatin-acyl-glucuronide [extracellular space] <-> 2-hydroxy-atorvastatin-acyl-glucuronide [periplasm]

16. Glucuronate transport in via proton symport 2-hydroxy-atorvastatin-acyl-glucuronide, periplasmatic (2HATVACIDGLUCt2pp)
   2-hydroxy-atorvastatin-acyl-glucuronide [periplasm] + H+ [periplasm] -> 2-hydroxy-atorvastatin-acyl-glucuronide [cytosol] + H+ [cytosol]

17. beta-glucuronidase reaction product export 2-hydroxy-atorvastatin-acid / ortho-hydroxy-atorvastatin acid, periplasmatic (2HATVACIDtepp)
   2-hydroxy-atorvastatin-acid / ortho-hydroxy-atorvastatin acid [cytosol] -> 2-hydroxy-atorvastatin-acid / ortho-hydroxy-atorvastatin acid [periplasm]

18. 2-hydroxy-atorvastatin-acid / ortho-hydroxy-atorvastatin acid diffusion extracellular to periplasm (2HATVACIDtex)
   2-hydroxy-atorvastatin-acid / ortho-hydroxy-atorvastatin acid [extracellular space] <-> 2-hydroxy-atorvastatin-acid / ortho-hydroxy-atorvastatin acid [periplasm]

19. 2-hydroxy-atorvastatin-lactone-glucuronide diffusion extracellular to periplasm (2HATVLACGLUCtex)
   2-hydroxy-atorvastatin-lactone-glucuronide [extracellular space] <-> 2-hydroxy-atorvastatin-lactone-glucuronide [periplasm]

20. Glucuronate transport in via proton symport 2-hydroxy-atorvastatin-lactone-glucuronide, periplasmatic (2HATVLACGLUCt2pp)
   2-hydroxy-atorvastatin-lactone-glucuronide [periplasm] + H+ [periplasm] -> 2-hydroxy-atorvastatin-lactone-glucuronide [cytosol] + H+ [cytosol]

21. beta-glucuronidase reaction product export 2-hydroxy-atorvastatin-lactone / ortho-hydroxy-atorvastatin lactone, periplasmatic (2HATVLACtepp)
   2-hydroxy-atorvastatin-lactone / ortho-hydroxy-atorvastatin lactone [cytosol] -> 2-hydroxy-atorvastatin-lactone / ortho-hydroxy-atorvastatin lactone [periplasm]

22. 2-hydroxy-atorvastatin-lactone / ortho-hydroxy-atorvastatin lactone diffusion extracellular to periplasm (2HATVLACtex)
   2-hydroxy-atorvastatin-lactone / ortho-hydroxy-atorvastatin lactone [extracellular space] <-> 2-hydroxy-atorvastatin-lactone / ortho-hydroxy-atorvastatin lactone [periplasm]

23. 2-hydroxy S-ibuprofen-glucuronide diffusion extracellular to periplasm (2HIBUPGLU_Stex)
   2-hydroxy S-ibuprofen-glucuronide [extracellular space] <-> 2-hydroxy S-ibuprofen-glucuronide [periplasm]

24. Glucuronate transport in via proton symport (in),2-hydroxy S-ibuprofen-glucuronide, periplasmatic (2HIBUPGLU_St2pp)
   2-hydroxy S-ibuprofen-glucuronide [periplasm] + H+ [periplasm] -> 2-hydroxy S-ibuprofen-glucuronide [cytosol] + H+ [cytosol]

25. beta-glucuronidase reaction product export,2-hydroxy-S-ibuprofen, periplasmatic (2HIBUP_Stepp)
   2-hydroxy-S-ibuprofen [cytosol] -> 2-hydroxy-S-ibuprofen [periplasm]

26. 2-hydroxy-S-ibuprofen diffusion extracellular to periplasm (2HIBUP_Stex)
   2-hydroxy-S-ibuprofen [extracellular space] <-> 2-hydroxy-S-ibuprofen [periplasm]

27. 2-Hydroxyphenylacetate diffusion extracellular to periplasm (2HYOXPLACtex)
   2-Hydroxyphenylacetate [extracellular space] <-> 2-Hydroxyphenylacetate [periplasm]

28. 2-Hydroxyphenylacetate transport in via proton symport reversible, periplasmatic (2HYOXPLACt2rpp)
   2-Hydroxyphenylacetate [periplasm] + H+ [periplasm] <-> 2-Hydroxyphenylacetate [cytosol] + H+ [cytosol]

29. 2-Oxobutanoate diffusion extracellular to periplasm (2OBUTtex)
   2-Oxobutanoate [extracellular space] <-> 2-Oxobutanoate [periplasm]

30. 2-Oxobutanoate transport via proton symport, reversible, periplasmatic (2OBUTt2rpp)
   2-Oxobutanoate [periplasm] + H+ [periplasm] <-> 2-Oxobutanoate [cytosol] + H+ [cytosol]

31. 2-Hydroxy Carbamazepine Glucuronide diffusion extracellular to periplasm (2OH_CBZ_GLCtex)
   2-Hydroxy Carbamazepine Glucuronide [extracellular space] <-> 2-Hydroxy Carbamazepine Glucuronide [periplasm]

32. Glucuronate transport in via proton symport 2-Hydroxy Carbamazepine Glucuronide, periplasmatic (2OH_CBZ_GLCt2pp)
   2-Hydroxy Carbamazepine Glucuronide [periplasm] + H+ [periplasm] -> 2-Hydroxy Carbamazepine Glucuronide [cytosol] + H+ [cytosol]

33. beta-glucuronidase reaction product export 2-Hydroxycarbamazepine, periplasmatic (2OH_CBZtepp)
   2-Hydroxycarbamazepine [cytosol] -> 2-Hydroxycarbamazepine [periplasm]

34. 2-Hydroxycarbamazepine diffusion extracellular to periplasm (2OH_CBZtex)
   2-Hydroxycarbamazepine [extracellular space] <-> 2-Hydroxycarbamazepine [periplasm]

35. 2-Hydroxymetronidazole Glucuronide diffusion extracellular to periplasm (2OH_MTZ_GLCtex)
   2-Hydroxymetronidazole Glucuronide [extracellular space] <-> 2-Hydroxymetronidazole Glucuronide [periplasm]

36. Glucuronate transport in via proton symport 2-Hydroxymetronidazole Glucuronide, periplasmatic (2OH_MTZ_GLCt2pp)
   2-Hydroxymetronidazole Glucuronide [periplasm] + H+ [periplasm] -> 2-Hydroxymetronidazole Glucuronide [cytosol] + H+ [cytosol]

37. beta-glucuronidase reaction product export 2-Hydroxymetronidazole, periplasmatic (2OH_MTZtepp)
   2-Hydroxymetronidazole [cytosol] -> 2-Hydroxymetronidazole [periplasm]

38. 2-Hydroxymetronidazole diffusion extracellular to periplasm (2OH_MTZtex)
   2-Hydroxymetronidazole [extracellular space] <-> 2-Hydroxymetronidazole [periplasm]

39. L-dopa diffusion extracellular to periplasm (34DHPHEtex)
   L-dopa [extracellular space] <-> L-dopa [periplasm]

40. L-Dopa/Dopamine antiport, periplasmatic (DOPA34DHPHEtpp)
   L-dopa [periplasm] + Dopamine [cytosol] <-> L-dopa [cytosol] + Dopamine [periplasm]

41. Dopamine diffusion extracellular to periplasm (DOPAtex)
   Dopamine [extracellular space] <-> Dopamine [periplasm]

42. 3-hydroxy S-ibuprofen-glucuronide diffusion extracellular to periplasm (3HIBUPGLU_Stex)
   3-hydroxy S-ibuprofen-glucuronide [extracellular space] <-> 3-hydroxy S-ibuprofen-glucuronide [periplasm]

43. Glucuronate transport in via proton symport (in),3-hydroxy S-ibuprofen-glucuronide, periplasmatic (3HIBUPGLU_St2pp)
   3-hydroxy S-ibuprofen-glucuronide [periplasm] + H+ [periplasm] -> 3-hydroxy S-ibuprofen-glucuronide [cytosol] + H+ [cytosol]

44. beta-glucuronidase reaction product export,3-hydroxy S-ibuprofen, periplasmatic (3HIBUP_Stepp)
   3-hydroxy S-ibuprofen [cytosol] -> 3-hydroxy S-ibuprofen [periplasm]

45. 3-hydroxy S-ibuprofen diffusion extracellular to periplasm (3HIBUP_Stex)
   3-hydroxy S-ibuprofen [extracellular space] <-> 3-hydroxy S-ibuprofen [periplasm]

46. beta-glucuronidase reaction product export 3-methoxy-acetaminophen, periplasmatic (3MEACMPtepp)
   3-methoxy-acetaminophen [cytosol] -> 3-methoxy-acetaminophen [periplasm]

47. 3-methoxy-acetaminophen diffusion extracellular to periplasm (3MEACMPtex)
   3-methoxy-acetaminophen [extracellular space] <-> 3-methoxy-acetaminophen [periplasm]

48. 3-Hydroxy Carbamazepine Glucuronide diffusion extracellular to periplasm (3OH_CBZ_GLCtex)
   3-Hydroxy Carbamazepine Glucuronide [extracellular space] <-> 3-Hydroxy Carbamazepine Glucuronide [periplasm]

49. Glucuronate transport in via proton symport 3-Hydroxy Carbamazepine Glucuronide, periplasmatic (3OH_CBZ_GLCt2pp)
   3-Hydroxy Carbamazepine Glucuronide [periplasm] + H+ [periplasm] -> 3-Hydroxy Carbamazepine Glucuronide [cytosol] + H+ [cytosol]

50. beta-glucuronidase reaction product export 3-Hydroxycarbamazepine, periplasmatic (3OH_CBZtepp)
   3-Hydroxycarbamazepine [cytosol] -> 3-Hydroxycarbamazepine [periplasm]

51. 3-Hydroxycarbamazepine diffusion extracellular to periplasm (3OH_CBZtex)
   3-Hydroxycarbamazepine [extracellular space] <-> 3-Hydroxycarbamazepine [periplasm]

52. 3-Hydroxydesloratadine Glucuronide diffusion extracellular to periplasm (3OH_DLOR_GLCtex)
   3-Hydroxydesloratadine Glucuronide [extracellular space] <-> 3-Hydroxydesloratadine Glucuronide [periplasm]

53. Glucuronate transport in via proton symport 3-Hydroxydesloratadine Glucuronide, periplasmatic (3OH_DLOR_GLCt2pp)
   3-Hydroxydesloratadine Glucuronide [periplasm] + H+ [periplasm] -> 3-Hydroxydesloratadine Glucuronide [cytosol] + H+ [cytosol]

54. beta-glucuronidase reaction product export 3-Hydroxydesloratadine, periplasmatic (3OH_DLORtepp)
   3-Hydroxydesloratadine [cytosol] -> 3-Hydroxydesloratadine [periplasm]

55. 3-Hydroxydesloratadine diffusion extracellular to periplasm (3OH_DLORtex)
   3-Hydroxydesloratadine [extracellular space] <-> 3-Hydroxydesloratadine [periplasm]

56. 3-Hydroxy N-Desethylamiodarone Glucuronide (3-Hydroxy_MDEA_Glc) (M15) diffusion extracellular to periplasm (3OH_MDEA_GLCtex)
   3-Hydroxy N-Desethylamiodarone Glucuronide (3-Hydroxy_MDEA_Glc) (M15) [extracellular space] <-> 3-Hydroxy N-Desethylamiodarone Glucuronide (3-Hydroxy_MDEA_Glc) (M15) [periplasm]

57. Glucuronate transport in via proton symport 3-Hydroxy N-Desethylamiodarone Glucuronide (3-Hydroxy_MDEA_Glc) (M15), periplasmatic (3OH_MDEA_GLCt2pp)
   3-Hydroxy N-Desethylamiodarone Glucuronide (3-Hydroxy_MDEA_Glc) (M15) [periplasm] + H+ [periplasm] -> 3-Hydroxy N-Desethylamiodarone Glucuronide (3-Hydroxy_MDEA_Glc) (M15) [cytosol] + H+ [cytosol]

58. beta-glucuronidase reaction product export 3-Hydroxy N-Desethylamiodarone (3-Hydroxy_MDEA) (M8), periplasmatic (3OH_MDEAtepp)
   3-Hydroxy N-Desethylamiodarone (3-Hydroxy_MDEA) (M8) [cytosol] -> 3-Hydroxy N-Desethylamiodarone (3-Hydroxy_MDEA) (M8) [periplasm]

59. 3-Hydroxy N-Desethylamiodarone (3-Hydroxy_MDEA) (M8) diffusion extracellular to periplasm (3OH_MDEAtex)
   3-Hydroxy N-Desethylamiodarone (3-Hydroxy_MDEA) (M8) [extracellular space] <-> 3-Hydroxy N-Desethylamiodarone (3-Hydroxy_MDEA) (M8) [periplasm]

60. 3-Hydroxymorphinan O-Glucuronide diffusion extracellular to periplasm (3OH_MXN_GLCtex)
   3-Hydroxymorphinan O-Glucuronide [extracellular space] <-> 3-Hydroxymorphinan O-Glucuronide [periplasm]

61. Glucuronate transport in via proton symport 3-Hydroxymorphinan O-Glucuronide, periplasmatic (3OH_MXN_GLCt2pp)
   3-Hydroxymorphinan O-Glucuronide [periplasm] + H+ [periplasm] -> 3-Hydroxymorphinan O-Glucuronide [cytosol] + H+ [cytosol]

62. beta-glucuronidase reaction product export 3-Hydroxymorphinan, periplasmatic (3OH_MXNtepp)
   3-Hydroxymorphinan [cytosol] -> 3-Hydroxymorphinan [periplasm]

63. 3-Hydroxymorphinan diffusion extracellular to periplasm (3OH_MXNtex)
   3-Hydroxymorphinan [extracellular space] <-> 3-Hydroxymorphinan [periplasm]

64. 4-Aminobutanoate diffusion extracellular to periplasm (4ABUTtex)
   4-Aminobutanoate [extracellular space] <-> 4-Aminobutanoate [periplasm]

65. 4-aminobutyrate reversible transport in via proton symport, irreversible, periplasmatic (ABUTt2pp)
   4-Aminobutanoate [periplasm] + H+ [periplasm] -> 4-Aminobutanoate [cytosol] + H+ [cytosol]

66. 4-aminobutyrate/glutamate antiport, periplasmatic (GLUABUTt7pp)
   4-Aminobutanoate [cytosol] + L-glutamate [periplasm] <-> 4-Aminobutanoate [periplasm] + L-glutamate [cytosol]

67. 4-Aminobenzoate diffusion extracellular to periplasm (4ABZtex)
   4-Aminobenzoate [extracellular space] <-> 4-Aminobenzoate [periplasm]

68. 4-aminobenzoic acid transport via proton symport, periplasmatic (4ABZt2pp)
   4-Aminobenzoate [periplasm] + H+ [periplasm] -> 4-Aminobenzoate [cytosol] + H+ [cytosol]

69. 4-Dehydroxytempol 1-O-Glucuronide diffusion extracellular to periplasm (4DH_TPNO_1GLCtex)
   4-Dehydroxytempol 1-O-Glucuronide [extracellular space] <-> 4-Dehydroxytempol 1-O-Glucuronide [periplasm]

70. Glucuronate transport in via proton symport 4-Dehydroxytempol 1-O-Glucuronide, periplasmatic (4DH_TPNO_1GLCt2pp)
   4-Dehydroxytempol 1-O-Glucuronide [periplasm] + H+ [periplasm] -> 4-Dehydroxytempol 1-O-Glucuronide [cytosol] + H+ [cytosol]

71. beta-glucuronidase reaction product export 4-Dehydroxytempol, periplasmatic (4DH_TPNOtepp)
   4-Dehydroxytempol [cytosol] -> 4-Dehydroxytempol [periplasm]

72. 4-Dehydroxytempol diffusion extracellular to periplasm (4DH_TPNOtex)
   4-Dehydroxytempol [extracellular space] <-> 4-Dehydroxytempol [periplasm]

73. 4-OH-midazolam-glucuronide diffusion extracellular to periplasm (4HMDGLUCtex)
   4-OH-midazolam-glucuronide [extracellular space] <-> 4-OH-midazolam-glucuronide [periplasm]

74. Glucuronate transport in via proton symport 4-OH-midazolam-glucuronide, periplasmatic (4HMDGLUCt2pp)
   4-OH-midazolam-glucuronide [periplasm] + H+ [periplasm] -> 4-OH-midazolam-glucuronide [cytosol] + H+ [cytosol]

75. beta-glucuronidase reaction product export 4-OH-midazolam, periplasmatic (4OHMDZtepp)
   4-OH-midazolam [cytosol] -> 4-OH-midazolam [periplasm]

76. 4-OH-midazolam diffusion extracellular to periplasm (4OHMDZtex)
   4-OH-midazolam [extracellular space] <-> 4-OH-midazolam [periplasm]

77. 4-Hydroxydiclofenac Glucuronide diffusion extracellular to periplasm (4OH_DCF_GLCtex)
   4-Hydroxydiclofenac Glucuronide [extracellular space] <-> 4-Hydroxydiclofenac Glucuronide [periplasm]

78. Glucuronate transport in via proton symport 4-Hydroxydiclofenac Glucuronide, periplasmatic (4OH_DCF_GLCt2pp)
   4-Hydroxydiclofenac Glucuronide [periplasm] + H+ [periplasm] -> 4-Hydroxydiclofenac Glucuronide [cytosol] + H+ [cytosol]

79. beta-glucuronidase reaction product export 4-Hydroxydiclofenac, periplasmatic (4OH_DCFtepp)
   4-Hydroxydiclofenac [cytosol] -> 4-Hydroxydiclofenac [periplasm]

80. 4-Hydroxydiclofenac diffusion extracellular to periplasm (4OH_DCFtex)
   4-Hydroxydiclofenac [extracellular space] <-> 4-Hydroxydiclofenac [periplasm]

81. 4-Hydroxybenzyl Ketoprofen Glucuronide diffusion extracellular to periplasm (4OH_KP_GLCtex)
   4-Hydroxybenzyl Ketoprofen Glucuronide [extracellular space] <-> 4-Hydroxybenzyl Ketoprofen Glucuronide [periplasm]

82. Glucuronate transport in via proton symport 4-Hydroxybenzyl Ketoprofen Glucuronide, periplasmatic (4OH_KP_GLCt2pp)
   4-Hydroxybenzyl Ketoprofen Glucuronide [periplasm] + H+ [periplasm] -> 4-Hydroxybenzyl Ketoprofen Glucuronide [cytosol] + H+ [cytosol]

83. beta-glucuronidase reaction product export 4-Hydroxybenzyl Ketoprofen, periplasmatic (4OH_KPtepp)
   4-Hydroxybenzyl Ketoprofen [cytosol] -> 4-Hydroxybenzyl Ketoprofen [periplasm]

84. 4-Hydroxybenzyl Ketoprofen diffusion extracellular to periplasm (4OH_KPtex)
   4-Hydroxybenzyl Ketoprofen [extracellular space] <-> 4-Hydroxybenzyl Ketoprofen [periplasm]

85. 4-Hydroxy Levamisole Glucuronide diffusion extracellular to periplasm (4OH_LEVOLE_GLCtex)
   4-Hydroxy Levamisole Glucuronide [extracellular space] <-> 4-Hydroxy Levamisole Glucuronide [periplasm]

86. Glucuronate transport in via proton symport 4-Hydroxy Levamisole Glucuronide, periplasmatic (4OH_LEVOLE_GLCt2pp)
   4-Hydroxy Levamisole Glucuronide [periplasm] + H+ [periplasm] -> 4-Hydroxy Levamisole Glucuronide [cytosol] + H+ [cytosol]

87. beta-glucuronidase reaction product export 4-Hydroxy Levamisole (M1), periplasmatic (4OH_LEVOLEtepp)
   4-Hydroxy Levamisole (M1) [cytosol] -> 4-Hydroxy Levamisole (M1) [periplasm]

88. 4-Hydroxy Levamisole (M1) diffusion extracellular to periplasm (4OH_LEVOLEtex)
   4-Hydroxy Levamisole (M1) [extracellular space] <-> 4-Hydroxy Levamisole (M1) [periplasm]

89. 4-Hydroxymethamphetamine Glucuronide diffusion extracellular to periplasm (4OH_METH_GLCtex)
   4-Hydroxymethamphetamine Glucuronide [extracellular space] <-> 4-Hydroxymethamphetamine Glucuronide [periplasm]

90. Glucuronate transport in via proton symport 4-Hydroxymethamphetamine Glucuronide, periplasmatic (4OH_METH_GLCt2pp)
   4-Hydroxymethamphetamine Glucuronide [periplasm] + H+ [periplasm] -> 4-Hydroxymethamphetamine Glucuronide [cytosol] + H+ [cytosol]

91. beta-glucuronidase reaction product export 4-Hydroxymethamphetamine, periplasmatic (4OH_METHtepp)
   4-Hydroxymethamphetamine [cytosol] -> 4-Hydroxymethamphetamine [periplasm]

92. 4-Hydroxymethamphetamine diffusion extracellular to periplasm (4OH_METHtex)
   4-Hydroxymethamphetamine [extracellular space] <-> 4-Hydroxymethamphetamine [periplasm]

93. 4-Hydroxypropranolol Glucuronide diffusion extracellular to periplasm (4OH_PROPL_GLCtex)
   4-Hydroxypropranolol Glucuronide [extracellular space] <-> 4-Hydroxypropranolol Glucuronide [periplasm]

94. Glucuronate transport in via proton symport 4-Hydroxypropranolol Glucuronide, periplasmatic (4OH_PROPL_GLCt2pp)
   4-Hydroxypropranolol Glucuronide [periplasm] + H+ [periplasm] -> 4-Hydroxypropranolol Glucuronide [cytosol] + H+ [cytosol]

95. beta-glucuronidase reaction product export 4-Hydroxypropanolol, periplasmatic (4OH_PROPLtepp)
   4-Hydroxypropanolol [cytosol] -> 4-Hydroxypropanolol [periplasm]

96. 4-Hydroxypropanolol diffusion extracellular to periplasm (4OH_PROPLtex)
   4-Hydroxypropanolol [extracellular space] <-> 4-Hydroxypropanolol [periplasm]

97. 4-Hydroxy Triazolam Glucuronide diffusion extracellular to periplasm (4OH_TRZ_GLCtex)
   4-Hydroxy Triazolam Glucuronide [extracellular space] <-> 4-Hydroxy Triazolam Glucuronide [periplasm]

98. Glucuronate transport in via proton symport 4-Hydroxy Triazolam Glucuronide, periplasmatic (4OH_TRZ_GLCt2pp)
   4-Hydroxy Triazolam Glucuronide [periplasm] + H+ [periplasm] -> 4-Hydroxy Triazolam Glucuronide [cytosol] + H+ [cytosol]

99. beta-glucuronidase reaction product export 4-Hydroxytriazolam, periplasmatic (4OH_TRZtepp)
   4-Hydroxytriazolam [cytosol] -> 4-Hydroxytriazolam [periplasm]

100. 4-Hydroxytriazolam diffusion extracellular to periplasm (4OH_TRZtex)
   4-Hydroxytriazolam [extracellular space] <-> 4-Hydroxytriazolam [periplasm]

101. 4-Hydroxyvoriconazole Glucuronide diffusion extracellular to periplasm (4OH_VCZ_GLCtex)
   4-Hydroxyvoriconazole Glucuronide [extracellular space] <-> 4-Hydroxyvoriconazole Glucuronide [periplasm]

102. Glucuronate transport in via proton symport 4-Hydroxyvoriconazole Glucuronide, periplasmatic (4OH_VCZ_GLCt2pp)
   4-Hydroxyvoriconazole Glucuronide [periplasm] + H+ [periplasm] -> 4-Hydroxyvoriconazole Glucuronide [cytosol] + H+ [cytosol]

103. beta-glucuronidase reaction product export 4-Hydroxyvoriconazole, periplasmatic (4OH_VCZtepp)
   4-Hydroxyvoriconazole [cytosol] -> 4-Hydroxyvoriconazole [periplasm]

104. 4-Hydroxyvoriconazole diffusion extracellular to periplasm (4OH_VCZtex)
   4-Hydroxyvoriconazole [extracellular space] <-> 4-Hydroxyvoriconazole [periplasm]

105. 5-aminosalicylic acid (Mesalamine) diffusion extracellular to periplasm (5ASAtex)
   5-Aminosalicylic Acid (Mesalamine) [extracellular space] <-> 5-Aminosalicylic Acid (Mesalamine) [periplasm]

106. 5-aminosalicylic acid permease, periplasmatic (5ASAppp)
   5-Aminosalicylic Acid (Mesalamine) [periplasm] <-> 5-Aminosalicylic Acid (Mesalamine) [cytosol]

107. 5-Fluorouracil diffusion extracellular to periplasm (5FURAtex)
   5-Fluorouracil [extracellular space] <-> 5-Fluorouracil [periplasm]

108. 5-Fluorouracil transport via Faciliated Diffusion, periplasmatic (5FURAtpp)
   5-Fluorouracil [periplasm] <-> 5-Fluorouracil [cytosol]

109. 5-Methyltetrahydrofolate diffusion extracellular to periplasm (5MTHFtex)
   5-Methyltetrahydrofolate [extracellular space] <-> 5-Methyltetrahydrofolate [periplasm]

110. 5-hydroxy-fluvastatin-glucuronide diffusion extracellular to periplasm (5OHFVSGLUtex)
   5-hydroxy-fluvastatin-glucuronide [extracellular space] <-> 5-hydroxy-fluvastatin-glucuronide [periplasm]

111. Glucuronate transport in via proton symport 5-hydroxy-fluvastatin-glucuronide, periplasmatic (5OHFVSGLUt2pp)
   5-hydroxy-fluvastatin-glucuronide [periplasm] + H+ [periplasm] -> 5-hydroxy-fluvastatin-glucuronide [cytosol] + H+ [cytosol]

112. beta-glucuronidase reaction product export 5-hydroxy-fluvastatin, periplasmatic (5OHFVStepp)
   5-hydroxy-fluvastatin [cytosol] -> 5-hydroxy-fluvastatin [periplasm]

113. 5-hydroxy-fluvastatin diffusion extracellular to periplasm (5OHFVStex)
   5-hydroxy-fluvastatin [extracellular space] <-> 5-hydroxy-fluvastatin [periplasm]

114. 5-Hydroxy-Sulfapyridine-O-Glucuronide diffusion extracellular to periplasm (5OH_SULFP_GLCtex)
   5-Hydroxy-Sulfapyridine-O-Glucuronide [extracellular space] <-> 5-Hydroxy-Sulfapyridine-O-Glucuronide [periplasm]

115. Glucuronate transport in via proton symport 5-Hydroxy-Sulfapyridine-O-Glucuronide, periplasmatic (5OH_SULFP_GLCt2pp)
   5-Hydroxy-Sulfapyridine-O-Glucuronide [periplasm] + H+ [periplasm] -> 5-Hydroxy-Sulfapyridine-O-Glucuronide [cytosol] + H+ [cytosol]

116. beta-glucuronidase reaction product export 5-Hydroxy-Sulfapyridine, periplasmatic (5OH_SULFPtepp)
   5-Hydroxy-Sulfapyridine [cytosol] -> 5-Hydroxy-Sulfapyridine [periplasm]

117. 5-Hydroxy-Sulfapyridine diffusion extracellular to periplasm (5OH_SULFPtex)
   5-Hydroxy-Sulfapyridine [extracellular space] <-> 5-Hydroxy-Sulfapyridine [periplasm]

118. 6-beta-OH-gliclazide-glucuronide diffusion extracellular to periplasm (6BHGLZGLCtex)
   6-beta-OH-gliclazide-glucuronide [extracellular space] <-> 6-beta-OH-gliclazide-glucuronide [periplasm]

119. Glucuronate transport in via proton symport 6-beta-OH-gliclazide-glucuronide, periplasmatic (6BHGLZGLCt2pp)
   6-beta-OH-gliclazide-glucuronide [periplasm] + H+ [periplasm] -> 6-beta-OH-gliclazide-glucuronide [cytosol] + H+ [cytosol]

120. beta-glucuronidase reaction product export 6-beta-OH-gliclazide, periplasmatic (6BHGLZtepp)
   6-beta-OH-gliclazide [cytosol] -> 6-beta-OH-gliclazide [periplasm]

121. 6-beta-OH-gliclazide diffusion extracellular to periplasm (6BHGLZtex)
   6-beta-OH-gliclazide [extracellular space] <-> 6-beta-OH-gliclazide [periplasm]

122. 6-hydroxy-fluvastatin-glucuronide diffusion extracellular to periplasm (6OHFVSGLUtex)
   6-hydroxy-fluvastatin-glucuronide [extracellular space] <-> 6-hydroxy-fluvastatin-glucuronide [periplasm]

123. Glucuronate transport in via proton symport 6-hydroxy-fluvastatin-glucuronide, periplasmatic (6OHFVSGLUt2pp)
   6-hydroxy-fluvastatin-glucuronide [periplasm] + H+ [periplasm] -> 6-hydroxy-fluvastatin-glucuronide [cytosol] + H+ [cytosol]

124. beta-glucuronidase reaction product export 6-hydroxy-fluvastatin, periplasmatic (6OHFVStepp)
   6-hydroxy-fluvastatin [cytosol] -> 6-hydroxy-fluvastatin [periplasm]

125. 6-hydroxy-fluvastatin diffusion extracellular to periplasm (6OHFVStex)
   6-hydroxy-fluvastatin [extracellular space] <-> 6-hydroxy-fluvastatin [periplasm]

126. 7-Aminoclonazepam diffusion extracellular to periplasm (7A_CZPtex)
   7-Aminoclonazepam [extracellular space] <-> 7-Aminoclonazepam [periplasm]

127. 7-beta-OH-gliclazide-glucuronide diffusion extracellular to periplasm (7BHGLZGLCtex)
   7-beta-OH-gliclazide-glucuronide [extracellular space] <-> 7-beta-OH-gliclazide-glucuronide [periplasm]

128. Glucuronate transport in via proton symport (in),7-beta-OH-gliclazide-glucuronide, periplasmatic (7BHGLZGLCt2pp)
   7-beta-OH-gliclazide-glucuronide [periplasm] + H+ [periplasm] -> 7-beta-OH-gliclazide-glucuronide [cytosol] + H+ [cytosol]

129. beta-glucuronidase reaction product export,7-beta-OH-gliclazide, periplasmatic (7BHGLZtepp)
   7-beta-OH-gliclazide [cytosol] -> 7-beta-OH-gliclazide [periplasm]

130. 7-beta-OH-gliclazide diffusion extracellular to periplasm (7BHGLZtex)
   7-beta-OH-gliclazide [extracellular space] <-> 7-beta-OH-gliclazide [periplasm]

131. 7-Dehydrochenodeoxycholate diffusion extracellular to periplasm (7DHCDCHOLtex)
   7-Dehydrochenodeoxycholate [extracellular space] <-> 7-Dehydrochenodeoxycholate [periplasm]

132. 3alpha,12alpha-Dihydroxy-7-oxo-5beta-cholanate diffusion extracellular to periplasm (7OCHOLATEtex)
   3alpha,12alpha-Dihydroxy-7-oxo-5beta-cholanate [extracellular space] <-> 3alpha,12alpha-Dihydroxy-7-oxo-5beta-cholanate [periplasm]

133. Bile acid transport, 7-Dehydrocholate, periplasmatic (BIACt4pp)
   3alpha,12alpha-Dihydroxy-7-oxo-5beta-cholanate [periplasm] + H+ [periplasm] <-> 3alpha,12alpha-Dihydroxy-7-oxo-5beta-cholanate [cytosol] + H+ [cytosol]

134. 7-hydroxy-Efavirenz Glucuronide diffusion extracellular to periplasm (7OH_EFV_GLCtex)
   7-hydroxy-Efavirenz Glucuronide [extracellular space] <-> 7-hydroxy-Efavirenz Glucuronide [periplasm]

135. Glucuronate transport in via proton symport 7-hydroxy-Efavirenz Glucuronide, periplasmatic (7OH_EFV_GLCt2pp)
   7-hydroxy-Efavirenz Glucuronide [periplasm] + H+ [periplasm] -> 7-hydroxy-Efavirenz Glucuronide [cytosol] + H+ [cytosol]

136. beta-glucuronidase reaction product export 7-hydroxy-Efavirenz, periplasmatic (7OH_EFVtepp)
   7-hydroxy-Efavirenz [cytosol] -> 7-hydroxy-Efavirenz [periplasm]

137. 7-hydroxy-Efavirenz diffusion extracellular to periplasm (7OH_EFVtex)
   7-hydroxy-Efavirenz [extracellular space] <-> 7-hydroxy-Efavirenz [periplasm]

138. 8,14-Dihydroxyefavirenz Glucuronide diffusion extracellular to periplasm (814DIOH_EFV_GLCtex)
   8,14-Dihydroxyefavirenz Glucuronide [extracellular space] <-> 8,14-Dihydroxyefavirenz Glucuronide [periplasm]

139. Glucuronate transport in via proton symport 8 14-Dihydroxyefavirenz Glucuronide, periplasmatic (814DIOH_EFV_GLCt2pp)
   8,14-Dihydroxyefavirenz Glucuronide [periplasm] + H+ [periplasm] -> 8,14-Dihydroxyefavirenz Glucuronide [cytosol] + H+ [cytosol]

140. beta-glucuronidase reaction product export 8 14-Dihydroxyefavirenz, periplasmatic (814DIOH_EFVtepp)
   8,14-Dihydroxyefavirenz [cytosol] -> 8,14-Dihydroxyefavirenz [periplasm]

141. 8,14-Dihydroxyefavirenz diffusion extracellular to periplasm (814DIOH_EFVtex)
   8,14-Dihydroxyefavirenz [extracellular space] <-> 8,14-Dihydroxyefavirenz [periplasm]

142. 8-hydroxy-Efavirenz Glucuronide diffusion extracellular to periplasm (8OH_EFV_GLCtex)
   8-hydroxy-Efavirenz Glucuronide [extracellular space] <-> 8-hydroxy-Efavirenz Glucuronide [periplasm]

143. Glucuronate transport in via proton symport 8-hydroxy-Efavirenz Glucuronide, periplasmatic (8OH_EFV_GLCt2pp)
   8-hydroxy-Efavirenz Glucuronide [periplasm] + H+ [periplasm] -> 8-hydroxy-Efavirenz Glucuronide [cytosol] + H+ [cytosol]

144. beta-glucuronidase reaction product export 8-hydroxy-Efavirenz, periplasmatic (8OH_EFVtepp)
   8-hydroxy-Efavirenz [cytosol] -> 8-hydroxy-Efavirenz [periplasm]

145. 8-hydroxy-Efavirenz diffusion extracellular to periplasm (8OH_EFVtex)
   8-hydroxy-Efavirenz [extracellular space] <-> 8-hydroxy-Efavirenz [periplasm]

146. N-Acetyl-5-Aminosalicylic Acid permease, periplasmatic (AC5ASAppp)
   N-Acetyl-5-Aminosalicylic Acid [cytosol] <-> N-Acetyl-5-Aminosalicylic Acid [periplasm]

147. N-Acetyl-5-Aminosalicylic Acid diffusion extracellular to periplasm (AC5ASAtex)
   N-Acetyl-5-Aminosalicylic Acid [extracellular space] <-> N-Acetyl-5-Aminosalicylic Acid [periplasm]

148. acetoacetate diffusion extracellular to periplasm (ACACtex)
   Acetoacetate [extracellular space] <-> Acetoacetate [periplasm]

149. Acetoacetate Transport via Proton Symport, periplasmatic (ACACt2pp)
   Acetoacetate [periplasm] + H+ [periplasm] <-> Acetoacetate [cytosol] + H+ [cytosol]

150. acetaldehyde diffusion extracellular to periplasm (ACALDtex)
   Acetaldehyde [extracellular space] <-> Acetaldehyde [periplasm]

151. Acetaldehyde Reversible Transport, periplasmatic (ACALDtpp)
   Acetaldehyde [periplasm] <-> Acetaldehyde [cytosol]

152. N-acetyl-D-glucosamine diffusion extracellular to periplasm (ACGAMtex)
   N-acetyl-D-glucosamine [extracellular space] <-> N-acetyl-D-glucosamine [periplasm]

153. N-Acetyl-D-glucosamine transport via PEP:Pyr PTS, periplasmatic (ACGAptspp)
   N-acetyl-D-glucosamine [periplasm] + Phosphoenolpyruvate [cytosol] -> N-acetyl-D-glucosamine 6-phosphate(2-) [cytosol] + Pyruvate [cytosol]

154. N-Acetylisoniazid permease, periplasmatic (ACISNZDppp)
   N-Acetylisoniazid [cytosol] <-> N-Acetylisoniazid [periplasm]

155. N-Acetylisoniazid diffusion extracellular to periplasm (ACISNZDtex)
   N-Acetylisoniazid [extracellular space] <-> N-Acetylisoniazid [periplasm]

156. Acetaminophen glucuronide diffusion extracellular to periplasm (ACMPGLUtex)
   Acetaminophen glucuronide [extracellular space] <-> Acetaminophen glucuronide [periplasm]

157. Glucuronate transport in via proton symport Acetaminophen glucuronide, periplasmatic (ACMPGLUt2pp)
   Acetaminophen glucuronide [periplasm] + H+ [periplasm] -> Acetaminophen glucuronide [cytosol] + H+ [cytosol]

158. Acetaminophen Glucuronide diffusion extracellular to periplasm (ACMP_GLCtex)
   Acetaminophen Glucuronide [extracellular space] <-> Acetaminophen Glucuronide [periplasm]

159. Glucuronate transport in via proton symport Acetaminophen Glucuronide, periplasmatic (ACMP_GLCt2pp)
   Acetaminophen Glucuronide [periplasm] + H+ [periplasm] -> Acetaminophen Glucuronide [cytosol] + H+ [cytosol]

160. beta-glucuronidase reaction product export Acetaminophen, periplasmatic (ACMPtepp)
   acetaminophen/ paracetamol [cytosol] -> acetaminophen/ paracetamol [periplasm]

161. acetaminophen/ paracetamol diffusion extracellular to periplasm (ACMPtex)
   acetaminophen/ paracetamol [extracellular space] <-> acetaminophen/ paracetamol [periplasm]

162. Acetyl 4-Aminobenzoylglycine Glucuronide diffusion extracellular to periplasm (AC_AMN_B_GLY_GLCtex)
   Acetyl 4-Aminobenzoylglycine Glucuronide [extracellular space] <-> Acetyl 4-Aminobenzoylglycine Glucuronide [periplasm]

163. Glucuronate transport in via proton symport Acetyl 4-Aminobenzoylglycine Glucuronide, periplasmatic (AC_AMN_B_GLY_GLCt2pp)
   Acetyl 4-Aminobenzoylglycine Glucuronide [periplasm] + H+ [periplasm] -> Acetyl 4-Aminobenzoylglycine Glucuronide [cytosol] + H+ [cytosol]

164. beta-glucuronidase reaction product export Acetyl 4-Aminobenzoylglycine, periplasmatic (AC_AMN_B_GLYtepp)
   Acetyl 4-Aminobenzoylglycine [cytosol] -> Acetyl 4-Aminobenzoylglycine [periplasm]

165. Acetyl 4-Aminobenzoylglycine diffusion extracellular to periplasm (AC_AMN_B_GLYtex)
   Acetyl 4-Aminobenzoylglycine [extracellular space] <-> Acetyl 4-Aminobenzoylglycine [periplasm]

166. acetate diffusion extracellular to periplasm (ACtex)
   Acetate [extracellular space] <-> Acetate [periplasm]

167. acetate transporter, periplasmatic (ACtrpp)
   Acetate [periplasm] <-> Acetate [cytosol]

168. Adenosine diffusion extracellular to periplasm (ADNtex)
   Adenosine [extracellular space] <-> Adenosine [periplasm]

169. Adenosine Transport Cnt3, periplasmatic (ADNCNT3tcpp)
   Adenosine [periplasm] + H+ [periplasm] <-> Adenosine [cytosol] + H+ [cytosol]

170. Adenosylcobalamin diffusion extracellular to periplasm (ADOCBLtex)
   Adenosylcobalamin [extracellular space] <-> Adenosylcobalamin [periplasm]

171. Adenosylcobalamin transport via ABC system, periplasmatic (ADOCBLabcpp)
   Adenosylcobalamin [periplasm] + ATP [cytosol] + H2O [cytosol] -> Adenosylcobalamin [cytosol] + ADP [cytosol] + H+ [cytosol] + phosphate [cytosol]

172. Release of B12 by SIMPle Diffusion, periplasmatic (CBLTDepp)
   Adenosylcobalamin [cytosol] -> Adenosylcobalamin [periplasm]

173. 2-Oxoglutarate diffusion extracellular to periplasm (AKGtex)
   2-Oxoglutarate [extracellular space] <-> 2-Oxoglutarate [periplasm]

174. 2-oxoglutarate reversible transport via symport, periplasmatic (AKGt2rpp)
   2-Oxoglutarate [periplasm] + H+ [periplasm] <-> 2-Oxoglutarate [cytosol] + H+ [cytosol]

175. L-alanyl-L-aspartate diffusion extracellular to periplasm (ALAASPtex)
   L-alanyl-L-aspartate [extracellular space] <-> L-alanyl-L-aspartate [periplasm]

176. L-alanyl-L-aspartate transport via ABC system, periplasmatic (ALAASPabcpp)
   L-alanyl-L-aspartate [periplasm] + ATP [cytosol] + H2O [cytosol] -> ADP [cytosol] + L-alanyl-L-aspartate [cytosol] + H+ [cytosol] + phosphate [cytosol]